Sulfur metabolism in Streptococcus agalactiae CCUG 19094
Subsystem of AGORA2 Streptococcus agalactiae CCUG 19094, a genome-scale metabolic model of Streptococcus agalactiae CCUG 19094, version 2.01. It holds 5 reactions and 11 genes.

1. S-Alkyl-L-cysteine S-oxide alkyl-sulfenate-lyase
   S-Alkyl-L-cysteine S-oxide <-> 2-aminoacrylic acid + Alkyl sulfenate  (cytosol)
   Genes: WP_000568323.1 or SAG0051_RS120615

2. thiol-containing-reductant:hydroperoxide oxidoreductase
   2 Aryl thiol + Hydroperoxide <-> H2O + alcohol + Oxidized thiol-containing reductant (R-S-S-R)  (cytosol)
   Genes: WP_000060540.1

3. 2-mercaptoethanesulfonate,acetoacetate:NADP+ oxidoreductase
   Acetoacetate + Coenzyme M + NADP+ <-> CO2 + NADPH + 2-(2-Oxopropylthio)ethanesulfonate  (cytosol)
   Genes: WP_000272353.1

4. Thioredoxin reductase (EC 1.8.1.9)
   H+ + NADPH + Oxidized thioredoxin <-> NADP+ + Reduced thioredoxin  (cytosol)
   Genes: SAG0051_RS120985 or SAG0051_RS116745
   MetaNetX MNXR84310

5. Thiosulfate thiol sulfurtransferase
   2 Reduced glutathione + thiosulfate(2-) <-> Oxidized glutathione + Hydrogen sulfide + Sulfite  (cytosol)
   Genes: SAG0051_RS121295 or WP_000173341.1 or WP_000639600.1 or WP_000863499.1 or WP_000638895.1
   MetaNetX MNXR84885